One subsystem of Saccharomyces_cerevisiae (Yeast-Species-GEMs, yeastGEM), a genome-scale metabolic model of Saccharomyces cerevisiae: 54 reactions and 36 genes.

- H2O + oxaloacetate + propionyl-CoA → 2-methylcitrate + CoA + H+ in the mitochondrion. 2-methylcitrate synthase (EC 2.3.3.1), encoded by CIT3 [YPR001W].
- (2S)-2-isopropyl-3-oxosuccinate + H+ → 4-methyl-2-oxopentanoate + CO2 in the mitochondrion. 2-oxo-4-methyl-3-carboxypentanoate decarboxylation (EC 2.6.1.42), encoded by BAT1 [YHR208W].
- 2-oxoglutarate + L-leucine ⇌ 4-methyl-2-oxopentanoate + L-glutamate in the mitochondrion. leucine transaminase (EC 2.6.1.42), encoded by BAT1 [YHR208W].
- 2-acetamido-5-oxopentanoate + L-glutamate → 2-oxoglutarate + N(2)-acetyl-L-ornithine in the mitochondrion. acteylornithine transaminase (EC 2.6.1.11), encoded by ARG8 [YOL140W].
- 2-oxoglutarate + L-isoleucine ⇌ (S)-3-methyl-2-oxopentanoate + L-glutamate in the mitochondrion. isoleucine transaminase (EC 2.6.1.42), encoded by BAT1 [YHR208W].
- L-glutamate + oxaloacetate → 2-oxoglutarate + L-aspartate in the mitochondrion. aspartate transaminase (EC 2.6.1.1), encoded by AAT1 [YKL106W].
- 2-oxoglutarate + L-alanine ⇌ L-glutamate + pyruvate in the mitochondrion. L-alanine transaminase (EC 2.6.1.2), encoded by ALT1 [YLR089C].
- acetyl-CoA + L-glutamate ⇌ CoA + H+ + N-acetyl-L-glutamate in the mitochondrion. N-acteylglutamate synthase (EC 2.3.1.1, 2.3.1.35), encoded by ARG2 [YJL071W] or ARG7 [YMR062C].
- ATP + N-acetyl-L-glutamate → ADP + N-acetyl-L-gamma-glutamyl phosphate in the mitochondrion. acetylglutamate kinase (EC 1.2.1.38, 2.7.2.8), encoded by ARG56 [YER069W].
- H+ + N-acetyl-L-gamma-glutamyl phosphate + NADPH → 2-acetamido-5-oxopentanoate + NADP(+) + phosphate in the mitochondrion. N-acetyl-g-glutamyl-phosphate reductase (EC 1.2.1.38, 2.7.2.8), encoded by ARG56 [YER069W].
- isocitrate + NADP(+) → 2-oxoglutarate + CO2 + NADPH in the mitochondrion. isocitrate dehydrogenase (EC 1.1.1.42), encoded by IDP1 [YDL066W].
- 2-oxoglutarate + erythro-4-hydroxy-L-glutamic acid → 4-hydroxy-2-oxoglutarate + L-glutamate in the mitochondrion. L-erythro-4-hydroxyglutamate:2-oxoglutarate aminotransferase (EC 2.6.1.1), encoded by AAT1 [YKL106W].
- L-glutamate + N(2)-acetyl-L-ornithine → N-acetyl-L-glutamate + ornithine in the mitochondrion. ornithine transacetylase (EC 2.3.1.1, 2.3.1.35), encoded by ARG7 [YMR062C].
- 2-oxoglutarate + L-valine ⇌ 3-methyl-2-oxobutanoate + L-glutamate in the mitochondrion. valine transaminase, mitochondiral (EC 2.6.1.42), encoded by BAT1 [YHR208W].
- 3-methyl-2-oxobutanoate + acetyl-CoA + H2O → 2-isopropylmalate + CoA + H+ in the mitochondrion. 2-isopropylmalate synthase (EC 2.3.3.13), encoded by LEU4 [YNL104C].
- 2-oxoglutarate + acetyl-CoA + H2O → CoA + H+ + homocitrate in the mitochondrion. homocitrate synthase (EC 2.3.3.14), encoded by LYS21 [YDL131W] or LYS20 [YDL182W].
- homocitrate ⇌ but-1-ene-1,2,4-tricarboxylic acid + H2O in the mitochondrion. 2-methylcitrate dehydratase (EC 4.2.1.36), encoded by LYS4 [YDR234W].
- but-1-ene-1,2,4-tricarboxylic acid + H2O ⇌ homoisocitrate in the mitochondrion. homoacontinate hydratase (EC 4.2.1.36), encoded by ACO2 [YJL200C] or LYS4 [YDR234W].
- homoisocitrate + NAD → 2-oxoadipic acid + CO2 + H+ + NADH in the mitochondrion. homoisocitrate dehydrogenase (EC 1.1.1.87), encoded by LYS12 [YIL094C].
- 2-oxobutanoate + H+ + pyruvate → (S)-2-acetyl-2-hydroxybutanoate + CO2 in the mitochondrion. 2-aceto-2-hydroxybutanoate synthase (EC 2.2.1.6), encoded by (ILV6 [YCL009C] and ILV2 [YMR108W]) or ILV2 [YMR108W].
- (S)-2-acetyl-2-hydroxybutanoate + H+ + NADPH → (2R,3R)-2,3-dihydroxy-3-methylpentanoate + NADP(+) in the mitochondrion. ketol-acid reductoisomerase (2-aceto-2-hydroxybutanoate) (EC 1.1.1.86), encoded by ILV5 [YLR355C].
- (2R,3R)-2,3-dihydroxy-3-methylpentanoate → (S)-3-methyl-2-oxopentanoate + H2O in the mitochondrion. dihydroxy-acid dehydratase (2,3-dihydroxy-3-methylpentanoate) (EC 4.2.1.9), encoded by ILV3 [YJR016C].
- H+ + 2 pyruvate → 2-acetyllactic acid + CO2 in the mitochondrion. acetolactate synthase (EC 2.2.1.6), encoded by (ILV6 [YCL009C] and ILV2 [YMR108W]) or ILV2 [YMR108W].
- 2-acetyllactic acid + H+ + NADPH → (R)-2,3-dihydroxy-3-methylbutanoate + NADP(+) in the mitochondrion. acetohydroxy acid isomeroreductase (EC 1.1.1.86), encoded by ILV5 [YLR355C].
- (R)-2,3-dihydroxy-3-methylbutanoate → 3-methyl-2-oxobutanoate + H2O in the mitochondrion. dihydroxy-acid dehydratase (2,3-dihydroxy-3-methylbutanoate) (EC 4.2.1.9), encoded by ILV3 [YJR016C].
- (2R,3S)-3-isopropylmalate ⇌ 2-isopropylmaleic acid + H2O in the cytoplasm. 3-isopropylmalate dehydratase (EC 4.2.1.33), encoded by LEU1 [YGL009C].
- 2-isopropylmaleic acid + H2O ⇌ 2-isopropylmalate in the cytoplasm. 2-isopropylmalate hydratase (EC 4.2.1.33), encoded by LEU1 [YGL009C].
- (2R,3S)-3-isopropylmalate + NAD → (2S)-2-isopropyl-3-oxosuccinate + H+ + NADH in the cytoplasm. 3-isopropylmalate dehydrogenase (EC 1.1.1.85), encoded by LEU2 [YCL018W].
- (2S)-2-isopropyl-3-oxosuccinate + H+ → 4-methyl-2-oxopentanoate + CO2 in the cytoplasm. 2-oxo-4-methyl-3-carboxypentanoate decarboxylation (EC 2.6.1.42), encoded by BAT2 [YJR148W].
- 2-oxoglutarate + L-leucine ⇌ 4-methyl-2-oxopentanoate + L-glutamate in the cytoplasm. leucine transaminase (EC 2.6.1.42), encoded by BAT2 [YJR148W].
- 2-oxoadipic acid + L-glutamate ⇌ 2-oxoglutarate + L-2-aminoadipate in the cytoplasm. 2-aminoadipate transaminase (EC 2.6.1.39, 2.6.1.57, 2.6.1.7), encoded by YER152C or ARO8 [YGL202W] or BNA3 [YJL060W].
- 2-oxoglutarate + L-aspartate ⇌ L-glutamate + oxaloacetate in the cytoplasm. aspartate transaminase (EC 2.6.1.1), encoded by AAT2 [YLR027C].
- 2-oxoglutarate + L-isoleucine ⇌ (S)-3-methyl-2-oxopentanoate + L-glutamate in the cytoplasm. isoleucine transaminase (EC 2.6.1.42), encoded by BAT2 [YJR148W].
- 2-oxoglutarate + L-phenylalanine ⇌ keto-phenylpyruvate + L-glutamate in the cytoplasm. phenylalanine transaminase (EC 2.6.1.39, 2.6.1.57), encoded by ARO8 [YGL202W].
- 3-(4-hydroxyphenyl)pyruvate + L-glutamate ⇌ 2-oxoglutarate + L-tyrosine in the cytoplasm. tyrosine transaminase (EC 2.6.1.39, 2.6.1.57), encoded by ARO8 [YGL202W].
- isocitrate + NADP(+) ⇌ 2-oxoglutarate + CO2 + NADPH in the cytoplasm. isocitrate dehydrogenase (NADP) (EC 1.1.1.42), encoded by IDP2 [YLR174W].
- 2-oxoglutarate + erythro-4-hydroxy-L-glutamic acid → 4-hydroxy-2-oxoglutarate + L-glutamate in the cytoplasm. L-erythro-4-hydroxyglutamate:2-oxoglutarate aminotransferase (EC 2.6.1.1), encoded by AAT2 [YLR027C].
- 2-oxoglutarate + L-valine ⇌ 3-methyl-2-oxobutanoate + L-glutamate in the cytoplasm. valine transaminase (EC 2.6.1.42), encoded by BAT2 [YJR148W].
- 3-methyl-2-oxobutanoate + acetyl-CoA + H2O → 2-isopropylmalate + CoA + H+ in the cytoplasm. 2-isopropylmalate synthase (EC 2.3.3.13), encoded by LEU4 [YNL104C] or LEU9 [YOR108W].
- 2-oxoglutarate + L-tryptophan → indole-3-pyruvate + L-glutamate in the cytoplasm. tryptophan transaminase (EC 2.6.1.39, 2.6.1.57), encoded by ARO8 [YGL202W].
- ATP + L-aspartate → 4-phospho-L-aspartate + ADP in the cytoplasm. aspartate kinase (EC 2.7.2.4), encoded by HOM3 [YER052C].
- 4-phospho-L-aspartate + H+ + NADPH → L-aspartate 4-semialdehyde + NADP(+) + phosphate in the cytoplasm. aspartate-semialdehyde dehydrogenase (EC 1.2.1.11), encoded by HOM2 [YDR158W].
- acetyl-CoA + H2O + oxaloacetate → citrate + CoA + H+ in the mitochondrion. citrate synthase (EC 2.3.3.1), encoded by CIT1 [YNR001C] or CIT3 [YPR001W].
- citrate ⇌ cis-aconitate + H2O in the mitochondrion. citrate to cis-aconitate(3-) (EC 4.2.1.3), encoded by ACO1 [YLR304C].
- cis-aconitate + H2O ⇌ isocitrate in the mitochondrion. cis-aconitate(3-) to isocitrate (EC 4.2.1.3), encoded by ACO1 [YLR304C].
- isocitrate + NAD → 2-oxoglutarate + CO2 + NADH in the mitochondrion. isocitrate dehydrogenase (NAD+) (EC 1.1.1.41), encoded by IDH1 [YNL037C] and IDH2 [YOR136W].
- citrate ⇌ cis-aconitate + H2O in the cytoplasm. citrate to cis-aconitate(3-), cytoplasmic (EC 4.2.1.3), encoded by ACO1 [YLR304C].
- cis-aconitate + H2O ⇌ isocitrate in the cytoplasm. cis-aconitate(3-) to isocitrate (EC 4.2.1.3), encoded by ACO1 [YLR304C].
- 2-oxoglutarate + acetyl-CoA + H2O → CoA + H+ + homocitrate in the nucleus. homocitrate synthase (EC 2.3.3.14), encoded by LYS21 [YDL131W] or LYS20 [YDL182W].
- isocitrate + NADP(+) → 2-oxoglutarate + CO2 + NADPH in the peroxisome. isocitrate dehydrogenase (NADP+), peroxisomal (EC 1.1.1.42), encoded by IDP3 [YNL009W].
- 2-oxoglutarate + L-aspartate ⇌ L-glutamate + oxaloacetate in the peroxisome. aspartate transaminase (EC 2.6.1.1), encoded by AAT2 [YLR027C].
- 3-(4-hydroxyphenyl)pyruvate + L-glutamate → 2-oxoglutarate + L-tyrosine in the peroxisome. tyrosine transaminase (EC 2.6.1.1), encoded by AAT2 [YLR027C].
- 2-oxoglutarate + erythro-4-hydroxy-L-glutamic acid → 4-hydroxy-2-oxoglutarate + L-glutamate in the peroxisome. L-erythro-4-hydroxyglutamate:2-oxoglutarate aminotransferase (EC 2.6.1.1), encoded by AAT2 [YLR027C].
- acetyl-CoA + H2O + oxaloacetate → citrate + CoA + H+ in the peroxisome. citrate synthase, peroxisomal (EC 2.3.3.16), encoded by CIT2 [YCR005C].

Genes: ILV6, ILV2, YER152C, ARO8, BNA3, LEU1, LEU4, LEU9, LYS4, CIT3, BAT2, BAT1, LEU2, ILV5, ARG56, ARG8, HOM3, AAT2, AAT1, HOM2, ACO1, CIT1, CIT2, ILV3, ACO2, LYS21, LYS20, LYS12, IDH1, IDH2, IDP2, IDP3, ALT1, ARG2, ARG7, IDP1

Subsystem: 2-Oxocarboxylic acid metabolism